Transport, Inner Membrane in an organism or community that the file does not name (part 1 of 3)
Subsystem of SRR9219891.asm1 (Gibbons-Lab/2021_microbiome_course_data), a genome-scale metabolic model of an organism or community that the file does not name. It holds 411 reactions and 330 genes.
The model file names no subsystems; reactions are grouped by the subsystem or pathway that their identifiers have in BiGG, VMH, KEGG or MetaCyc, so a group may be only a fragment of its pathway.

1. 1,2 diacylglycerol transport via flipping (periplasm to cytoplasm, n-C14:0) (12DGR140tipp)
   1,2-Diacyl-sn-glycerol (ditetradecanoyl, n-C14:0) [periplasm] → 1,2-Diacyl-sn-glycerol (ditetradecanoyl, n-C14:0) [cytosol]

2. 1,2 diacylglycerol transport via flipping (periplasm to cytoplasm, n-C16:0) (12DGR160tipp)
   1,2-Diacyl-sn-glycerol (dihexadecanoyl, n-C16:0) [periplasm] → 1,2-Diacyl-sn-glycerol (dihexadecanoyl, n-C16:0) [cytosol]

3. 1,2 diacylglycerol transport via flipping (periplasm to cytoplasm, n-C18:0) (12DGR180tipp)
   1,2-Diacyl-sn-glycerol (dioctadecanoyl, n-C18:0) [periplasm] → 1,2-Diacyl-sn-glycerol (dioctadecanoyl, n-C18:0) [cytosol]

4. 1,2 diacylglycerol transport via flipping (periplasm to cytoplasm, n-C18:1) (12DGR181tipp)
   1,2-Diacyl-sn-glycerol (dioctadec-11-enoyl, n-C18:1) [periplasm] → 1,2-Diacyl-sn-glycerol (dioctadec-11-enoyl, n-C18:1) [cytosol]

5. (R)-Propane-1,2-diol facilitated transport (periplasm) (12PPDRtpp)
   (R)-Propane-1,2-diol [periplasm] ⇌ (R)-Propane-1,2-diol [cytosol]
   Genes: k141_62_73

6. (S)-Propane-1,2-diol facilitated transport (periplasm) (12PPDStpp)
   (S)-Propane-1,2-diol [periplasm] ⇌ (S)-Propane-1,2-diol [cytosol]
   Genes: k141_62_73

7. 1,4-alpha-D-glucan transport via ABC system (periplasm) (14GLUCANabcpp)
   1,4-alpha-D-glucan [periplasm] + ATP [cytosol] + H2O [cytosol] → 1,4-alpha-D-glucan [cytosol] + ADP [cytosol] + H+ [cytosol] + Phosphate [cytosol]
   Genes: k141_44_58 and k141_44_59 and k141_44_60 and k141_44_61

8. 2,3-diaminopropionate transport in via proton symport (23DAPPAt2pp)
   2,3-diaminopropionate [periplasm] + H+ [periplasm] → 2,3-diaminopropionate [cytosol] + H+ [cytosol]

9. 2 5 diketo D gluconate transport via proton symport  reversible  periplasm (25DKGLCNt2rpp)
   2,5-diketo-D-gluconate [periplasm] + H+ [periplasm] → 2,5-diketo-D-gluconate [cytosol] + H+ [cytosol]

10. 2-Acyl-sn-glycero-3-phosphatidate (n-C12:0) transporter via facilitated diffusion (periplasm) (2AGPA120tipp)
   2-dodecanoyl-sn-glycerol 3-phosphate [periplasm] → 2-dodecanoyl-sn-glycerol 3-phosphate [cytosol]
   Genes: k141_61_38

11. 2-Acyl-sn-glycero-3-phosphatidate (n-C14:1) transporter via facilitated diffusion (periplasm) (2AGPA141tipp)
   2-tetradec-7-enoyl-sn-glycerol 3-phosphate [periplasm] → 2-tetradec-7-enoyl-sn-glycerol 3-phosphate [cytosol]
   Genes: k141_61_38

12. 2-Acyl-sn-glycero-3-phosphatidate (n-C16:1) transporter via facilitated diffusion (periplasm) (2AGPA161tipp)
   2-hexadec-9-enoyl-sn-glycerol 3-phosphate [periplasm] → 2-hexadec-9-enoyl-sn-glycerol 3-phosphate [cytosol]
   Genes: k141_61_38

13. 2-Acyl-sn-glycero-3-phosphoethanolamine (n-C12:0) transporter via facilitated diffusion (periplasm) (2AGPE120tipp)
   2-Acyl-sn-glycero-3-phosphoethanolamine (n-C12:0) [periplasm] → 2-Acyl-sn-glycero-3-phosphoethanolamine (n-C12:0) [cytosol]
   Genes: k141_61_38

14. 2-Acyl-sn-glycero-3-phosphoethanolamine (n-C14:0) transporter via facilitated diffusion (periplasm) (2AGPE140tipp)
   2-Acyl-sn-glycero-3-phosphoethanolamine (n-C14:0) [periplasm] → 2-Acyl-sn-glycero-3-phosphoethanolamine (n-C14:0) [cytosol]
   Genes: k141_61_38

15. 2-Acyl-sn-glycero-3-phosphoethanolamine (n-C14:1) transporter via facilitated diffusion (periplasm) (2AGPE141tipp)
   2-Acyl-sn-glycero-3-phosphoethanolamine (n-C14:1) [periplasm] → 2-Acyl-sn-glycero-3-phosphoethanolamine (n-C14:1) [cytosol]
   Genes: k141_61_38

16. 2-Acyl-sn-glycero-3-phosphoethanolamine (n-C16:0) transporter via facilitated diffusion (periplasm) (2AGPE160tipp)
   2-Acyl-sn-glycero-3-phosphoethanolamine (n-C16:0) [periplasm] → 2-Acyl-sn-glycero-3-phosphoethanolamine (n-C16:0) [cytosol]
   Genes: k141_61_38

17. 2-Acyl-sn-glycero-3-phosphoethanolamine (n-C16:1) transporter via facilitated diffusion (periplasm) (2AGPE161tipp)
   2-Acyl-sn-glycero-3-phosphoethanolamine (n-C16:1) [periplasm] → 2-Acyl-sn-glycero-3-phosphoethanolamine (n-C16:1) [cytosol]
   Genes: k141_61_38

18. 2-Acyl-sn-glycero-3-phosphoethanolamine (n-C18:0) transporter via facilitated diffusion (periplasm) (2AGPE180tipp)
   2-Acyl-sn-glycero-3-phosphoethanolamine (n-C18:0) [periplasm] → 2-Acyl-sn-glycero-3-phosphoethanolamine (n-C18:0) [cytosol]
   Genes: k141_61_38

19. 2-Acyl-sn-glycero-3-phosphoethanolamine (n-C18:1) transporter via facilitated diffusion (periplasm) (2AGPE181tipp)
   2-Acyl-sn-glycero-3-phosphoethanolamine (n-C18:1) [periplasm] → 2-Acyl-sn-glycero-3-phosphoethanolamine (n-C18:1) [cytosol]
   Genes: k141_61_38

20. 2-Acyl-sn-glycero-3-phosphoglycerol (n-C12:0) transporter via facilitated diffusion (periplasm) (2AGPG120tipp)
   2-Acyl-sn-glycero-3-phosphoglycerol (n-C12:0) [periplasm] → 2-Acyl-sn-glycero-3-phosphoglycerol (n-C12:0) [cytosol]
   Genes: k141_61_38

21. 2-Acyl-sn-glycero-3-phosphoglycerol (n-C14:0) transporter via facilitated diffusion (periplasm) (2AGPG140tipp)
   2-Acyl-sn-glycero-3-phosphoglycerol (n-C14:0) [periplasm] → 2-Acyl-sn-glycero-3-phosphoglycerol (n-C14:0) [cytosol]
   Genes: k141_61_38

22. 2-Acyl-sn-glycero-3-phosphoglycerol (n-C14:1) transporter via facilitated diffusion (periplasm) (2AGPG141tipp)
   2-Acyl-sn-glycero-3-phosphoglycerol (n-C14:1) [periplasm] → 2-Acyl-sn-glycero-3-phosphoglycerol (n-C14:1) [cytosol]
   Genes: k141_61_38

23. 2-Acyl-sn-glycero-3-phosphoglycerol (n-C16:0) transporter via facilitated diffusion (periplasm) (2AGPG160tipp)
   2-Acyl-sn-glycero-3-phosphoglycerol (n-C16:0) [periplasm] → 2-Acyl-sn-glycero-3-phosphoglycerol (n-C16:0) [cytosol]
   Genes: k141_61_38

24. 2-Acyl-sn-glycero-3-phosphoglycerol (n-C16:1) transporter via facilitated diffusion (periplasm) (2AGPG161tipp)
   2-Acyl-sn-glycero-3-phosphoglycerol (n-C16:1) [periplasm] → 2-Acyl-sn-glycero-3-phosphoglycerol (n-C16:1) [cytosol]
   Genes: k141_61_38

25. 2-Acyl-sn-glycero-3-phosphoglycerol (n-C18:0) transporter via facilitated diffusion (periplasm) (2AGPG180tipp)
   2-Acyl-sn-glycero-3-phosphoglycerol (n-C18:0) [periplasm] → 2-Acyl-sn-glycero-3-phosphoglycerol (n-C18:0) [cytosol]
   Genes: k141_61_38

26. 2-Acyl-sn-glycero-3-phosphoglycerol (n-C18:1) transporter via facilitated diffusion (periplasm) (2AGPG181tipp)
   2-Acyl-sn-glycero-3-phosphoglycerol (n-C18:1) [periplasm] → 2-Acyl-sn-glycero-3-phosphoglycerol (n-C18:1) [cytosol]
   Genes: k141_61_38

27. 2 ketogluconate transporter (2DHGLCNkt_tpp)
   2-Dehydro-D-gluconate [periplasm] + H+ [periplasm] → 2-Dehydro-D-gluconate [cytosol] + H+ [cytosol]
   Genes: k141_95_158

28. D Glycerate 2 phosphate phosphate antiporter periplasm (2PGt6pp)
   D-Glycerate 2-phosphate [periplasm] + Phosphate [cytosol] → D-Glycerate 2-phosphate [cytosol] + Phosphate [periplasm]
   Genes: k141_60_7

29. H+/Isovalerate symport (periplasm) (3MBt2pp)
   3-Methylbutanoic acid [periplasm] + H+ [periplasm] → 3-Methylbutanoic acid [cytosol] + H+ [cytosol]
   Genes: k141_44_11

30. Na+/Isovalerate symport (periplasm) (3MBt4pp)
   3-Methylbutanoic acid [periplasm] + Sodium [periplasm] → 3-Methylbutanoic acid [cytosol] + Sodium [cytosol]
   Genes: k141_44_11

31. 3OXOADPt LPAREN pp RPAREN (3OXOADPt_pp)
   3-Oxoadipate [periplasm] + H+ [periplasm] → 3-Oxoadipate [cytosol] + H+ [cytosol]
   Genes: k141_60_315

32. 3 Phospho D glycerate phosphate antiporter periplasm (3PGt6pp)
   3-Phospho-D-glycerate [periplasm] + Phosphate [cytosol] → 3-Phospho-D-glycerate [cytosol] + Phosphate [periplasm]
   Genes: k141_60_7

33. P-aminobenzoyl glutamate:H+ symporter (4ABZGLUtr)
   4-aminobenzoyl-glutamate [periplasm] + H+ [periplasm] → 4-aminobenzoyl-glutamate [cytosol] + H+ [cytosol]

34. 4 hydroxyphenylacetate transport in via proton symport periplasm (4HOXPACt2pp)
   4-Hydroxyphenylacetate [periplasm] + H+ [periplasm] → 4-Hydroxyphenylacetate [cytosol] + H+ [cytosol]
   Genes: k141_60_14 or k141_70_133

35. 4 hydroxyphenylacetate transport in via proton symport periplasm (4HOXPACt2pp_1)
   4 Hydroxyphenylacetic acid C8H8O3 [periplasm] + H+ [periplasm] → 4 Hydroxyphenylacetic acid C8H8O3 [cytosol] + H+ [cytosol]
   Genes: k141_60_14

36. 4-hydroxy-L-threonine transport (4HTHRtrpp)
   4-Hydroxy-L-threonine [periplasm] + H+ [periplasm] → 4-Hydroxy-L-threonine [cytosol] + H+ [cytosol]
   Genes: k141_94_145

37. 4 Oxopentanoate transport via Na symport (4OXPTNtpp)
   4 Oxopentanoate [periplasm] + Sodium [periplasm] → 4 Oxopentanoate [cytosol] + Sodium [cytosol]
   Genes: k141_44_11

38. 5-Dehydro-D-gluconate transport via proton symport, reversible (periplasm) (5DGLCNt2rpp)
   5-Dehydro-D-gluconate [periplasm] + H+ [periplasm] → 5-Dehydro-D-gluconate [cytosol] + H+ [cytosol]
   Genes: k141_50_14

39. 5-Methylthio-D-ribose transport via proton symport (periplasm) (5MTRtpp)
   5-Methylthio-D-ribose [periplasm] + H+ [periplasm] → 5-Methylthio-D-ribose [cytosol] + H+ [cytosol]

40. Acetoacetate transport via proton symport  (periplasm) (ACACt2pp)
   Acetoacetate [periplasm] + H+ [periplasm] → Acetoacetate [cytosol] + H+ [cytosol]
   Genes: k141_84_10

41. Acetaldehyde reversible transport (periplasm) (ACALDtpp)
   Acetaldehyde [periplasm] ⇌ Acetaldehyde [cytosol]
   Genes: none (spontaneous)

42. N-acetylneuraminate proton symport (periplasm) (ACNAMt2pp)
   N-Acetylneuraminate [periplasm] + H+ [periplasm] → N-Acetylneuraminate [cytosol] + H+ [cytosol]
   Genes: k141_94_53

43. Citrate transport via sodium symport  periplasm (ACONCt4pp)
   Cis-Aconitate [periplasm] + Sodium [periplasm] → Cis-Aconitate [cytosol] + Sodium [cytosol]
   Genes: k141_97_77

44. Cisaconitate transport periplasm (ACONCtupp)
   Cis-Aconitate [periplasm] → Cis-Aconitate [cytosol]
   Genes: k141_97_77

45. O-Acetyl-L-serine export via facilitated transport (ACSERtpp)
   O-Acetyl-L-serine [cytosol] → O-Acetyl-L-serine [periplasm]
   Genes: k141_111_30 or k141_60_306

46. Acetate reversible transport via proton symport (periplasm) (ACt2rpp)
   Acetate [periplasm] + H+ [periplasm] → Acetate [cytosol] + H+ [cytosol]
   Genes: k141_44_11 or k141_76_106

47. Na+/Acetate symport (periplasm) (ACt4pp)
   Acetate [periplasm] + Sodium [periplasm] → Acetate [cytosol] + Sodium [cytosol]
   Genes: k141_44_11

48. Acetate transport in via proton symport (ACt5pp)
   Acetate [periplasm] + 2 H+ [periplasm] → Acetate [cytosol] + 2 H+ [cytosol]
   Genes: k141_15_12

49. Adenine transport via proton symport (reversible) (periplasm) (ADEt2rpp)
   Adenine [periplasm] + H+ [periplasm] → Adenine [cytosol] + H+ [cytosol]
   Genes: k141_95_114 or k141_95_135 or k141_95_180

50. Adenosine transport in via proton symport (periplasm) (ADNt2pp)
   Adenosine [periplasm] + H+ [periplasm] → Adenosine [cytosol] + H+ [cytosol]
   Genes: k141_60_151 or k141_61_147

51. AEP transport via ABC system periplasm (AEPabcpp)
   2-Aminoethylphosphonate [periplasm] + ATP [cytosol] + H2O [cytosol] → 2-Aminoethylphosphonate [cytosol] + ADP [cytosol] + H+ [cytosol] + Phosphate [cytosol]
   Genes: k141_60_173 or (k141_117_18 and k141_94_75) or (k141_73_22 and k141_73_23 and k141_73_24)

52. Aminoimidazole riboside facilitated transport periplasm (AIRStpp)
   Aminoimidazole-riboside [periplasm] ⇌ Aminoimidazole-riboside [cytosol]

53. 2-oxoglutarate reversible transport via symport (periplasm) (AKGt2rpp)
   2-Oxoglutarate [periplasm] + H+ [periplasm] → 2-Oxoglutarate [cytosol] + H+ [cytosol]
   Genes: k141_60_315

54. D-alanyl-D-alanine (DalaDala) transport via ABC system (periplasm) (ALAALAabcpp)
   D-Alanyl-D-alanine [periplasm] + ATP [cytosol] + H2O [cytosol] → ADP [cytosol] + D-Alanyl-D-alanine [cytosol] + H+ [cytosol] + Phosphate [cytosol]
   Genes: (k141_40_184 and k141_40_28 and k141_40_61 and k141_73_53) or (k141_40_184 and k141_40_28 and k141_73_53 and k141_95_6) or (k141_40_184 and k141_40_28 and k141_40_61 and k141_73_53 and k141_95_6) or (k141_95_3 and k141_95_4 and k141_95_5 and k141_95_6 and k141_95_7)

55. Allantoin transport in via proton symport (periplasm) (ALLTNt2rpp)
   Allantoin [periplasm] + H+ [periplasm] → Allantoin [cytosol] + H+ [cytosol]
   Genes: k141_52_204

56. D-allose transport via ABC system (periplasm) (ALLabcpp)
   D-Allose [periplasm] + ATP [cytosol] + H2O [cytosol] → ADP [cytosol] + D-Allose [cytosol] + H+ [cytosol] + Phosphate [cytosol]
   Genes: k141_73_39 and k141_73_40 and k141_73_41

57. Ampicilin transport  periplasm (APCtpp)
   Ampicillin [periplasm] → Ampicillin [cytosol]

58. L-asparagine reversible transport via proton symport (periplasm) (ASNt2rpp)
   L-Asparagine [periplasm] + H+ [periplasm] → L-Asparagine [cytosol] + H+ [cytosol]
   Genes: k141_96_26

59. Arsenite transporter via sodium antiport (periplasm) (ASO3t4pp)
   Arsenite [cytosol] + Sodium [periplasm] → Arsenite [periplasm] + Sodium [cytosol]

60. Arsenate reversible transport via symport (periplasm) (ASO4rt2rpp)
   Arsenate [periplasm] + H+ [periplasm] → Arsenate [cytosol] + H+ [cytosol]
   Genes: k141_100_55 or k141_28_33

61. L-aspartate transport via ABC system (periplasm) (ASPabcpp), EC 3.6.3.21
   L-Aspartate [periplasm] + ATP [cytosol] + H2O [cytosol] → ADP [cytosol] + L-Aspartate [cytosol] + H+ [cytosol] + Phosphate [cytosol]
   Genes: (k141_52_84 and k141_52_85 and k141_52_86 and k141_52_88) or (k141_52_84 and k141_52_85 and k141_52_86 and k141_94_1) or (k141_94_1 and k141_94_2 and k141_94_3 and k141_94_4)

62. L-aspartate uptake via facillitated diffusion (ASPtpp)
   L-Aspartate [periplasm] ⇌ L-Aspartate [cytosol]
   Genes: k141_40_230

63. Succinate:aspartate antiporter (periplasm) (SUCASPtpp)
   L-Aspartate [periplasm] + Succinate [cytosol] ⇌ L-Aspartate [cytosol] + Succinate [periplasm]
   Genes: k141_52_116 or k141_73_5 or k141_86_114

64. Succinate transport via diffusion in (periplasm) (SUCCt1pp)
   Succinate [periplasm] ⇌ Succinate [cytosol]
   Genes: k141_40_230

65. Citrate transport via succinate antiport (periplasm) (CITt7pp)
   Citrate [periplasm] + Succinate [cytosol] → Citrate [cytosol] + Succinate [periplasm]
   Genes: k141_52_125

66. Succinate transport via proton symport (2 H) (periplasm) (SUCCt2_2pp)
   2 H+ [periplasm] + Succinate [periplasm] → 2 H+ [cytosol] + Succinate [cytosol]
   Genes: k141_15_12 or k141_76_106

67. Succinate:fumarate antiporter (periplasm) (SUCFUMtpp)
   Fumarate [periplasm] + Succinate [cytosol] ⇌ Fumarate [cytosol] + Succinate [periplasm]
   Genes: k141_52_116 or k141_73_5 or k141_86_114

68. Fumarate transport via diffusion in (periplasm) (FUMt1pp)
   Fumarate [periplasm] ⇌ Fumarate [cytosol]
   Genes: k141_40_230

69. Succintate transport via proton symport (3 H) (periplasm) (SUCCt2_3pp)
   3 H+ [periplasm] + Succinate [periplasm] → 3 H+ [cytosol] + Succinate [cytosol]
   Genes: k141_73_5 or k141_86_114

70. Succinate:malate antiporter (periplasm) (SUCMALtpp)
   L-Malate [periplasm] + Succinate [cytosol] ⇌ L-Malate [cytosol] + Succinate [periplasm]
   Genes: k141_52_116 or k141_73_5 or k141_86_114

71. Succinate:D-tartrate antiporter (periplasm) (SUCTARTtpp)
   Succinate [cytosol] + D-tartrate [periplasm] ⇌ Succinate [periplasm] + D-tartrate [cytosol]
   Genes: k141_73_5

72. Tartrate/succinate antiporter (periplasm) (TARTRt7pp)
   Succinate [cytosol] + L-tartrate [periplasm] ⇌ Succinate [periplasm] + L-tartrate [cytosol]
   Genes: k141_94_194

73. Aspartate transport via proton symport (2 H) (periplasm) (ASPt2_2pp)
   L-Aspartate [periplasm] + 2 H+ [periplasm] → L-Aspartate [cytosol] + 2 H+ [cytosol]
   Genes: k141_15_12

74. L-asparate transport via proton symport (3 H) (periplasm) (ASPt2_3pp)
   L-Aspartate [periplasm] + 3 H+ [periplasm] → L-Aspartate [cytosol] + 3 H+ [cytosol]
   Genes: k141_73_5 or k141_86_114

75. L-aspartate transport in via proton symport (periplasm) (ASPt2pp)
   L-Aspartate [periplasm] + H+ [periplasm] → L-Aspartate [cytosol] + H+ [cytosol]
   Genes: k141_44_1

76. Beta-alanine transport in via proton symport (periplasm) (BALAt2pp)
   Beta-Alanine [periplasm] + H+ [periplasm] → Beta-Alanine [cytosol] + H+ [cytosol]
   Genes: k141_70_31 or k141_86_39 or k141_97_29

77. Bicarbonate transport via ABC system (periplasm) (BCT1_syn)
   ATP [cytosol] + H2O [cytosol] + Bicarbonate [periplasm] → ADP [cytosol] + H+ [cytosol] + Bicarbonate [cytosol] + Phosphate [cytosol]
   Genes: k141_22_133

78. Biotin transport via proton symport (periplasm) (BTNt2ipp)
   Biotin [periplasm] + H+ [periplasm] → Biotin [cytosol] + H+ [cytosol]

79. Butanesulfonate transport via ABC system (periplasm) (BUTSO3abcpp)
   ATP [cytosol] + Butanesulfonate [periplasm] + H2O [cytosol] → ADP [cytosol] + Butanesulfonate [cytosol] + H+ [cytosol] + Phosphate [cytosol]
   Genes: k141_22_133 or k141_40_546 or (k141_22_132 and k141_22_133) or (k141_40_546 and k141_40_549) or (k141_22_132 and k141_22_133 and k141_22_134) or (k141_40_546 and k141_40_548 and k141_40_549)

80. Butyrate transport via proton symport, reversible (periplasm) (BUTt2rpp)
   Butyrate (n-C4:0) [periplasm] + H+ [periplasm] → Butyrate (n-C4:0) [cytosol] + H+ [cytosol]
   Genes: k141_44_11 or k141_84_10

81. Butyrate transport via sodium symport (periplasm) (BUTt4pp)
   Butyrate (n-C4:0) [periplasm] + Sodium [periplasm] → Butyrate (n-C4:0) [cytosol] + Sodium [cytosol]
   Genes: k141_44_11

82. Benzyl alcohol transport in via proton symport (periplasm) (BZALCt2pp)
   Benzyl alcohol [periplasm] + H+ [periplasm] → Benzyl alcohol [cytosol] + H+ [cytosol]

83. Benzoate transport in via proton symport (periplasm) (BZt1pp)
   Benzoate [periplasm] + H+ [periplasm] → Benzoate [cytosol] + H+ [cytosol]
   Genes: k141_22_139

84. Benzoate transport in via proton symport  2H (BZt2_pp)
   Benzoate [periplasm] + 2 H+ [periplasm] → Benzoate [cytosol] + 2 H+ [cytosol]
   Genes: k141_15_12

85. Calcium transport via ABC system (periplasm) (CA2abcpp), EC 3.6.3.8
   ATP [cytosol] + Calcium [periplasm] + H2O [cytosol] → ADP [cytosol] + Calcium [cytosol] + H+ [cytosol] + Phosphate [cytosol]
   Genes: k141_86_10

86. Catechol transport via diffusion   periplasm (CATECHOLtpp)
   Catechol [periplasm] ⇌ Catechol [cytosol]

87. L-Cysteinylglycine (Cys-Gly) transport via ABC system (periplasm) (CGLYabcpp)
   ATP [cytosol] + Cys Gly [periplasm] + H2O [cytosol] → ADP [cytosol] + Cys Gly [cytosol] + H+ [cytosol] + Phosphate [cytosol]
   Genes: k141_95_3 and k141_95_4 and k141_95_5 and k141_95_6 and k141_95_7

88. Citrate transport via sodium symport  periplasm (CITt4pp_1)
   Citrate [periplasm] + Sodium [periplasm] → Citrate [cytosol] + Sodium [cytosol]
   Genes: k141_97_77

89. Citrate proton symport periplasm (CITt_kt)
   Citrate [periplasm] + H+ [periplasm] → Citrate [cytosol] + H+ [cytosol]
   Genes: k141_60_315 or k141_62_111

90. Citrate transport periplasm (CITtupp)
   Citrate [periplasm] → Citrate [cytosol]
   Genes: k141_97_77

91. Chloramphenicol transport via diffusion  periplasm to cytosol (CMt2ppi)
   Chloramphenicol [periplasm] → Chloramphenicol [cytosol]

92. CO2 transporter via diffusion (periplasm) (CO2tpp)
   CO2 [periplasm] ⇌ CO2 [cytosol]
   Genes: none (spontaneous)

93. Coprogen transport via ABC system (periplasm) (CPGNabcpp)
   ATP [cytosol] + Coprogen [periplasm] + H2O [cytosol] → ADP [cytosol] + Coprogen [cytosol] + H+ [cytosol] + Phosphate [cytosol]
   Genes: k141_102_45 and k141_102_46 and k141_102_47

94. Creatine transport via proton symport  reversible  periplasm (CREATtpp)
   Creatine cytosol [periplasm] + H+ [periplasm] → Creatine cytosol [cytosol] + H+ [cytosol]
   Genes: k141_73_17

95. L-carnitine transport via ABC system (periplasm) (CRNabcpp)
   ATP [cytosol] + L-Carnitine [periplasm] + H2O [cytosol] → ADP [cytosol] + L-Carnitine [cytosol] + H+ [cytosol] + Phosphate [cytosol]
   Genes: (k141_70_45 and k141_70_46) or (k141_84_103 and k141_84_104) or (k141_70_45 and k141_70_46 and k141_70_47)

96. L-carnitine outward transport (H+ antiport) (CRNt2rpp)
   L-Carnitine [periplasm] + H+ [periplasm] → L-Carnitine [cytosol] + H+ [cytosol]
   Genes: k141_73_17

97. Carnitine/butyrobetaine antiporter (periplasm) (CRNt7pp)
   L-Carnitine [periplasm] + Gamma-butyrobetaine [cytosol] → L-Carnitine [cytosol] + Gamma-butyrobetaine [periplasm]
   Genes: k141_76_76

98. Cytosine transport in via proton symport (periplasm) (CSNt2pp)
   Cytosine [periplasm] + H+ [periplasm] → Cytosine [cytosol] + H+ [cytosol]
   Genes: k141_22_152

99. Crotonobetaine transport via ABC system (periplasm) (CTBTabcpp)
   ATP [cytosol] + Crotonobetaine [periplasm] + H2O [cytosol] → ADP [cytosol] + Crotonobetaine [cytosol] + H+ [cytosol] + Phosphate [cytosol]
   Genes: k141_70_45 and k141_70_46 and k141_70_47

100. Cronobetaine outward transport (H+ antiport) (CTBTt2rpp)
   Crotonobetaine [periplasm] + H+ [periplasm] ⇌ Crotonobetaine [cytosol] + H+ [cytosol]
   Genes: k141_73_17

101. Copper transport via ABC system (periplasm) (CUabcpp), EC 3.6.3.4
   ATP [cytosol] + Copper [periplasm] + H2O [cytosol] → ADP [cytosol] + Copper [cytosol] + H+ [cytosol] + Phosphate [cytosol]
   Genes: k141_22_17 or (k141_111_355 and k141_40_313)

102. Cyanate transport via proton symport  periplasm (CYANt2pp)
   Hydrogen cyanide [periplasm] + H+ [periplasm] → Hydrogen cyanide [cytosol] + H+ [cytosol]
   Genes: k141_111_292

103. Cyanate transport via proton symport (periplasm) (CYNTt2pp)
   Cyanate [periplasm] + H+ [periplasm] → Cyanate [cytosol] + H+ [cytosol]

104. D-cysteine uptake via ABC system (periplasm) (CYSDabcpp)
   ATP [cytosol] + D-Cysteine [periplasm] + H2O [cytosol] → ADP [cytosol] + D-Cysteine [cytosol] + H+ [cytosol] + Phosphate [cytosol]

105. Cytidine transport in via proton symport (periplasm) (CYTDt2pp)
   Cytidine [periplasm] + H+ [periplasm] → Cytidine [cytosol] + H+ [cytosol]
   Genes: k141_60_151 or k141_61_147

106. Deoxyadenosine transport in via proton symport (periplasm) (DADNt2pp)
   Deoxyadenosine [periplasm] + H+ [periplasm] → Deoxyadenosine [cytosol] + H+ [cytosol]
   Genes: k141_60_151 or k141_61_147

107. D-alanine transport via ABC peptide transporter (DALAabcpp)
   D-Alanine [periplasm] + ATP [cytosol] + H2O [cytosol] → ADP [cytosol] + D-Alanine [cytosol] + H+ [cytosol] + Phosphate [cytosol]
   Genes: k141_28_68 and k141_28_73 and k141_28_74 and k141_28_75 and k141_28_76

108. D-alanine transport in via proton symport (periplasm) (DALAt2pp)
   D-Alanine [periplasm] + H+ [periplasm] → D-Alanine [cytosol] + H+ [cytosol]
   Genes: k141_86_39 or k141_97_29

109. M-diaminopimelic acid ABC transport (periplasm) (DAPabcpp)
   Meso-2,6-Diaminoheptanedioate [periplasm] + ATP [cytosol] + H2O [cytosol] → Meso-2,6-Diaminoheptanedioate [cytosol] + ADP [cytosol] + H+ [cytosol] + Phosphate [cytosol]
   Genes: k141_68_112

110. Deoxycytidine transport in via proton symport (periplasm) (DCYTt2pp)
   Deoxycytidine [periplasm] + H+ [periplasm] → Deoxycytidine [cytosol] + H+ [cytosol]
   Genes: k141_60_151 or k141_61_147

111. 2-dehydro-3-deoxy-D-gluconate transport via proton symport, reversible (periplasm) (DDGLCNt2rpp)
   2-Dehydro-3-deoxy-D-gluconate [periplasm] + H+ [periplasm] → 2-Dehydro-3-deoxy-D-gluconate [cytosol] + H+ [cytosol]
   Genes: k141_62_55

112. Deoxyguanosine transport in via proton symport (periplasm) (DGSNt2pp)
   Deoxyguanosine [periplasm] + H+ [periplasm] → Deoxyguanosine [cytosol] + H+ [cytosol]
   Genes: k141_61_147

113. Deoxyinosine transport in via proton symport (periplasm) (DINSt2pp)
   Deoxyinosine [periplasm] + H+ [periplasm] → Deoxyinosine [cytosol] + H+ [cytosol]
   Genes: k141_61_147

114. Deoxy D ribose transport via proton symport periplasm (DRIBtpp)
   Deoxyribose [periplasm] + H+ [periplasm] → Deoxyribose [cytosol] + H+ [cytosol]
   Genes: k141_50_42

115. D-serine transport in via proton symport (periplasm) (DSERt2pp)
   H+ [periplasm] + D-Serine [periplasm] → H+ [cytosol] + D-Serine [cytosol]
   Genes: k141_86_39 or k141_97_29

116. Deoxyuridine transport in via proton symport (periplasm) (DURIt2pp)
   Deoxyuridine [periplasm] + H+ [periplasm] → Deoxyuridine [cytosol] + H+ [cytosol]
   Genes: k141_60_151 or k141_61_147

117. 1-deoxy-d-xyluose transport (DXYLUDtpp)
   1-deoxy-D-xylulose [periplasm] + H+ [periplasm] → 1-deoxy-D-xylulose [cytosol] + H+ [cytosol]

118. D-lactate transport via proton symport (periplasm) (D_LACt2pp)
   H+ [periplasm] + D-Lactate [periplasm] → H+ [cytosol] + D-Lactate [cytosol]
   Genes: k141_100_35 or k141_95_65

119. Ethanolamine transport in via proton symport (ETHAt2pp)
   Ethanolamine [periplasm] + H+ [periplasm] → Ethanolamine [cytosol] + H+ [cytosol]
   Genes: k141_60_192

120. Ethanesulfonate transport via ABC system (periplasm) (ETHSO3abcpp)
   ATP [cytosol] + Ethanesulfonate [periplasm] + H2O [cytosol] → ADP [cytosol] + Ethanesulfonate [cytosol] + H+ [cytosol] + Phosphate [cytosol]
   Genes: k141_22_133 or k141_40_546 or (k141_22_132 and k141_22_133) or (k141_40_546 and k141_40_549) or (k141_22_132 and k141_22_133 and k141_22_134) or (k141_40_546 and k141_40_548 and k141_40_549)

121. Ethanol reversible transport via diffusion (periplasm) (ETOHtrpp)
   Ethanol [periplasm] ⇌ Ethanol [cytosol]
   Genes: none (spontaneous)

122. Fructose-6-phosphate transport via phosphate antiport (periplasm) (F6Pt6_2pp)
   D-Fructose 6-phosphate [periplasm] + 2 Phosphate [cytosol] → D-Fructose 6-phosphate [cytosol] + 2 Phosphate [periplasm]
   Genes: k141_95_137

123. Fatty-acid--CoA ligase (butanoate transport via vectoral Co-A coupling) (FACOAL40t2pp)
   ATP [cytosol] + Butyrate (n-C4:0) [periplasm] + Coenzyme A [cytosol] + H+ [periplasm] → AMP [cytosol] + Butanoyl-CoA [cytosol] + H+ [cytosol] + Diphosphate [cytosol]
   Genes: k141_76_79

124. Fatty-acid--CoA ligase (isovalerate transport via vectoral Co-A coupling) (FACOAL50It2pp)
   3-Methylbutanoic acid [periplasm] + ATP [cytosol] + Coenzyme A [cytosol] + H+ [periplasm] → AMP [cytosol] + H+ [cytosol] + Isovaleryl-CoA [cytosol] + Diphosphate [cytosol]
   Genes: k141_76_79

125. Fatty-acid--CoA ligase (pentanoate / valerate transport via vectoral Co-A coupling) (FACOAL50t2pp)
   ATP [cytosol] + Coenzyme A [cytosol] + H+ [periplasm] + Pentanoate [periplasm] → AMP [cytosol] + H+ [cytosol] + Diphosphate [cytosol] + Pentanoyl-CoA [cytosol]
   Genes: k141_111_161 or k141_111_301 or k141_76_79

126. FAD transporter, periplasm (FADt)
   Flavin adenine dinucleotide oxidized [cytosol] → Flavin adenine dinucleotide oxidized [periplasm]
   Genes: k141_64_22

127. Formaldehyde transport via diffusion (periplasm) (FALDtpp)
   Formaldehyde [periplasm] ⇌ Formaldehyde [cytosol]
   Genes: none (spontaneous)

128. Iron (III) transport via ABC system (GTP) (periplasm) (FE3Gabcpp)
   Iron (Fe3+) [periplasm] + GTP [cytosol] + H2O [cytosol] → Iron (Fe3+) [cytosol] + GDP [cytosol] + H+ [cytosol] + Phosphate [cytosol]
   Genes: k141_28_117

129. Enterochelin transport2 via ABC system periplasm (FEENTER2tpp)
   ATP [cytosol] + Enterochelin [cytosol] + H2O [cytosol] → ADP [cytosol] + Enterochelin [periplasm] + H+ [cytosol] + Phosphate [cytosol]
   Genes: k141_22_55 or k141_40_625

130. Enterochelin transport (secretion) (FEENTERtpp)
   Enterochelin [cytosol] + H+ [periplasm] → Enterochelin [periplasm] + H+ [cytosol]
   Genes: k141_52_145

131. FMN transporter, periplasm (FMNt)
   FMN C17H19N4O9P [cytosol] → FMN C17H19N4O9P [periplasm]
   Genes: k141_64_22

132. Fructoselysine transport via proton symport (periplasm) (FRULYSt2pp)
   Fructoselysine [periplasm] + H+ [periplasm] → Fructoselysine [cytosol] + H+ [cytosol]

133. D-fructuronate transport via proton symport, reversible (periplasm) (FRUURt2rpp)
   D-Fructuronate [periplasm] + H+ [periplasm] → D-Fructuronate [cytosol] + H+ [cytosol]
   Genes: k141_76_195

134. L-fucose transport via proton symport (periplasm) (FUCtpp)
   L-Fucose [periplasm] + H+ [periplasm] → L-Fucose [cytosol] + H+ [cytosol]
   Genes: k141_70_167

135. Fumarate transport via proton symport (2 H) (periplasm) (FUMt2_2pp)
   Fumarate [periplasm] + 2 H+ [periplasm] → Fumarate [cytosol] + 2 H+ [cytosol]
   Genes: k141_15_12

136. Fumarate transport via proton symport (3 H) (periplasm) (FUMt2_3pp)
   Fumarate [periplasm] + 3 H+ [periplasm] → Fumarate [cytosol] + 3 H+ [cytosol]
   Genes: k141_52_116 or k141_73_5 or k141_86_114

137. Sn-glycerol-3-phosphocholine transport via ABC system (periplasm) (G3PCabcpp)
   ATP [cytosol] + Sn-Glycero-3-phosphocholine [periplasm] + H2O [cytosol] → ADP [cytosol] + Sn-Glycero-3-phosphocholine [cytosol] + H+ [cytosol] + Phosphate [cytosol]
   Genes: k141_28_77 and k141_28_78 and k141_28_79 and k141_28_80

138. Sn-glycerol-3-phosphoethanolamine transport via ABC system (periplasm) (G3PEabcpp)
   ATP [cytosol] + Sn-Glycero-3-phosphoethanolamine [periplasm] + H2O [cytosol] → ADP [cytosol] + Sn-Glycero-3-phosphoethanolamine [cytosol] + H+ [cytosol] + Phosphate [cytosol]
   Genes: k141_28_77 and k141_28_78 and k141_28_79 and k141_28_80

139. Sn-glycerol-3-phosphoglycerol transport via ABC system (periplasm) (G3PGabcpp)
   ATP [cytosol] + Glycerophosphoglycerol [periplasm] + H2O [cytosol] → ADP [cytosol] + Glycerophosphoglycerol [cytosol] + H+ [cytosol] + Phosphate [cytosol]
   Genes: k141_28_77 and k141_28_78 and k141_28_79 and k141_28_80

140. Sn-glycerol-3-phosphoethanolamine transport via ABC system (periplasm) (G3PIabcpp)
   ATP [cytosol] + Sn-Glycero-3-phospho-1-inositol [periplasm] + H2O [cytosol] → ADP [cytosol] + Sn-Glycero-3-phospho-1-inositol [cytosol] + H+ [cytosol] + Phosphate [cytosol]
   Genes: k141_28_77 and k141_28_78 and k141_28_79 and k141_28_80

141. Sn-glycerol-3-phosphoserine transport via ABC system (periplasm) (G3PSabcpp)
   ATP [cytosol] + Glycerophosphoserine [periplasm] + H2O [cytosol] → ADP [cytosol] + Glycerophosphoserine [cytosol] + H+ [cytosol] + Phosphate [cytosol]
   Genes: k141_28_77 and k141_28_78 and k141_28_79 and k141_28_80

142. Glucose-6-phosphate transport via phosphate antiport (periplasm) (G6Pt6_2pp)
   D-Glucose 6-phosphate [periplasm] + 2 Phosphate [cytosol] → D-Glucose 6-phosphate [cytosol] + 2 Phosphate [periplasm]
   Genes: k141_95_137

143. L-galactonate transport via proton symport (periplasm) (GALCTNLt2pp)
   L-Galactonate [periplasm] + H+ [periplasm] → L-Galactonate [cytosol] + H+ [cytosol]

144. D-galactonate transport via proton symport (periplasm) (GALCTNt2pp)
   D-Galactonate [periplasm] + H+ [periplasm] → D-Galactonate [cytosol] + H+ [cytosol]
   Genes: k141_95_158

145. D-galactarte transport via proton symport, reversible (periplasm) (GALCTt2rpp)
   D-Galactarate [periplasm] + H+ [periplasm] → D-Galactarate [cytosol] + H+ [cytosol]
   Genes: k141_60_14 or k141_70_155 or k141_94_139 or k141_95_158

146. D-galacturonate transport via proton symport, reversible (periplasm) (GALURt2rpp)
   D-Galacturonate [periplasm] + H+ [periplasm] → D-Galacturonate [cytosol] + H+ [cytosol]
   Genes: k141_94_165 or (k141_86_49 and k141_86_50)

147. D-galactose transport via ABC system (periplasm) (GALabcpp), EC 3.6.3.17
   ATP [cytosol] + D-Galactose [periplasm] + H2O [cytosol] → ADP [cytosol] + D-Galactose [cytosol] + H+ [cytosol] + Phosphate [cytosol]
   Genes: (k141_84_83 and k141_84_84 and k141_84_85) or (k141_86_21 and k141_86_22 and k141_86_24) or (k141_86_21 and k141_86_22 and k141_86_23 and k141_86_24)

148. D-galactose transport in via proton symport (periplasm) (GALt2pp)
   D-Galactose [periplasm] + H+ [periplasm] → D-Galactose [cytosol] + H+ [cytosol]
   Genes: k141_61_126

149. D-Glucosamine 6-phosphate transport via phosphate antiport (periplasm) (GAM6Pt6_2pp)
   D-Glucosamine 6-phosphate [periplasm] + 2 Phosphate [cytosol] → D-Glucosamine 6-phosphate [cytosol] + 2 Phosphate [periplasm]
   Genes: k141_95_137

150. D-gluconate transport via proton symport, reversible (periplasm) (GLCNt2rpp)
   D-Gluconate [periplasm] + H+ [periplasm] → D-Gluconate [cytosol] + H+ [cytosol]
   Genes: k141_28_111 or k141_28_89 or k141_50_14 or k141_76_195